Biosynthesis of amino acids - Pseudoxanthomonas sp. JC1303
KEGG pathway psjc01230
Organism: Pseudoxanthomonas sp. JC1303
The steps and any description are KEGG's general ones. This genome's genes are matched to them by orthology.
Only part of this genome's gene assignments is listed here.
Class: Pathway map

[Reactions]
  L-Aspartate => 4-Phospho-L-aspartate. ATP + L-Aspartate <=> ADP + 4-Phospho-L-aspartate (R00480, EC 2.7.2.4). Catalysed by bifunctional aspartokinase / homoserine dehydrogenase 1: thrA (ACORQU_14520).
  (2S,4S)-4-Hydroxy-2,3,4,5-tetrahydrodipicolinate => 2,3,4,5-Tetrahydrodipicolinate. 2,3,4,5-Tetrahydrodipicolinate + NAD+ + H2O <=> (2S,4S)-4-Hydroxy-2,3,4,5-tetrahydrodipicolinate + NADH + H+ (R04198, EC 1.17.1.8). Catalysed by 4-hydroxy-tetrahydrodipicolinate reductase: dapB (ACORQU_18490).
  (2S,4S)-4-Hydroxy-2,3,4,5-tetrahydrodipicolinate => 2,3,4,5-Tetrahydrodipicolinate. 2,3,4,5-Tetrahydrodipicolinate + NADP+ + H2O <=> (2S,4S)-4-Hydroxy-2,3,4,5-tetrahydrodipicolinate + NADPH + H+ (R04199, EC 1.17.1.8). Catalysed by 4-hydroxy-tetrahydrodipicolinate reductase: dapB.
  2,3,4,5-Tetrahydrodipicolinate => N-Succinyl-2-L-amino-6-oxoheptanedioate. Succinyl-CoA + 2,3,4,5-Tetrahydrodipicolinate + H2O <=> CoA + N-Succinyl-2-L-amino-6-oxoheptanedioate (R04365, EC 2.3.1.117). Catalysed by 2,3,4,5-tetrahydropyridine-2,6-dicarboxylate N-succinyltransferase: dapD (ACORQU_15325).
  L-Aspartate 4-semialdehyde => L-Homoserine. L-Homoserine + NAD+ <=> L-Aspartate 4-semialdehyde + NADH + H+ (R01773, EC 1.1.1.3). Catalysed by bifunctional aspartokinase / homoserine dehydrogenase 1: thrA.
  L-Aspartate 4-semialdehyde => L-Homoserine. L-Homoserine + NADP+ <=> L-Aspartate 4-semialdehyde + NADPH + H+ (R01775, EC 1.1.1.3). Catalysed by bifunctional aspartokinase / homoserine dehydrogenase 1: thrA.
  2-Dehydro-3-deoxy-D-arabino-heptonate 7-phosphate => 3-Dehydroquinate. 2-Dehydro-3-deoxy-D-arabino-heptonate 7-phosphate <=> 3-Dehydroquinate + Orthophosphate (R03083, EC 4.2.3.4). Catalysed by 3-dehydroquinate synthase: aroB (ACORQU_02435).
  Glycerone phosphate <=> D-Glyceraldehyde 3-phosphate. D-Glyceraldehyde 3-phosphate <=> Glycerone phosphate (R01015, EC 5.3.1.1). Catalysed by triosephosphate isomerase (TIM): tpiA (ACORQU_00535).
  3-Phospho-D-glycerate <=> 2-Phospho-D-glycerate. 2-Phospho-D-glycerate <=> 3-Phospho-D-glycerate (R01518, EC 5.4.2.11). Catalysed by 2,3-bisphosphoglycerate-dependent phosphoglycerate mutase: gpmA (ACORQU_16225).
  Phosphoenolpyruvate => Pyruvate. ATP + Pyruvate <=> ADP + Phosphoenolpyruvate (R00200, EC 2.7.1.40). Catalysed by pyruvate kinase: pyk (ACORQU_02115).
  L-Methionine => S-Adenosyl-L-methionine. Orthophosphate + Diphosphate + S-Adenosyl-L-methionine <=> ATP + L-Methionine + H2O (R00177, EC 2.5.1.6). Catalysed by S-adenosylmethionine synthetase: metK (ACORQU_13185).
  Phenylpyruvate => L-Phenylalanine. L-Phenylalanine + 2-Oxoglutarate <=> Phenylpyruvate + L-Glutamate (R00694, EC 2.6.1.9). Catalysed by histidinol-phosphate aminotransferase: hisC (ACORQU_19440).
  3-(4-Hydroxyphenyl)pyruvate => L-Tyrosine. L-Tyrosine + 2-Oxoglutarate <=> 3-(4-Hydroxyphenyl)pyruvate + L-Glutamate (R00734, EC 2.6.1.9). Catalysed by histidinol-phosphate aminotransferase: hisC.
  D-erythro-1-(Imidazol-4-yl)glycerol 3-phosphate => 3-(Imidazol-4-yl)-2-oxopropyl phosphate. D-erythro-1-(Imidazol-4-yl)glycerol 3-phosphate <=> 3-(Imidazol-4-yl)-2-oxopropyl phosphate + H2O (R03457, EC 4.2.1.19). Catalysed by imidazoleglycerol-phosphate dehydratase / histidinol-phosphatase: hisB (ACORQU_19435).
  3-(Imidazol-4-yl)-2-oxopropyl phosphate => L-Histidinol phosphate. L-Histidinol phosphate + 2-Oxoglutarate <=> 3-(Imidazol-4-yl)-2-oxopropyl phosphate + L-Glutamate (R03243, EC 2.6.1.9). Catalysed by histidinol-phosphate aminotransferase: hisC.
  L-Histidinol phosphate => L-Histidinol. L-Histidinol phosphate + H2O <=> L-Histidinol + Orthophosphate (R03013, EC 3.1.3.15). Catalysed by imidazoleglycerol-phosphate dehydratase / histidinol-phosphatase: hisB.
